streptorubin B biosynthesis in an organism or community that the file does not name
Subsystem of GCA_001077535.2 (dienerlab/2026_strain_course), a genome-scale metabolic model of an organism or community that the file does not name. It holds 77 reactions and 7 genes.

- H+ + NADH + (2E)-Dodecenoyl-[acp] => NAD + Dodecanoyl-ACP in the cytosol. Dodecanoyl-[acyl-carrier protein]:malonyl-CoA C-acyltransferase(decarboxylating, oxoacyl- and enoyl-reducing) (EC 1.3.1.9), encoded by CP011968_1_1127 or CP011968_1_2815 or CP011968_1_847.
- H+ + Dodecanoyl-ACP + Malonyl-acyl-carrierprotein- => CO2 + 3-oxotetradecanoyl-acp + ACP in the cytosol. dodecanoyl-[acyl-carrier-protein]:malonyl-[acyl-carrier-protein] C-acyltransferase (decarboxylating) (EC 2.3.1.180), encoded by CP011968_1_1126 or CP011968_1_1129 or CP011968_1_1131 or CP011968_1_2815 or CP011968_1_847.
- NADP + HMA <=> H+ + NADPH + 3-oxotetradecanoyl-acp in the cytosol. (3R)-3-Hydroxytetradecanoyl-[acyl-carrier-protein]:NADP+ oxidoreductase (EC 1.1.1.100), encoded by CP011968_1_1129 or CP011968_1_2815 or CP011968_1_847.
- Acetyl-CoA + ACP <=> CoA + Acetyl-ACP in the cytosol. acetyl-CoA:[acyl-carrier-protein] S-acetyltransferase (EC 2.3.1.180), encoded by CP011968_1_1126 or CP011968_1_1129 or CP011968_1_2815 or CP011968_1_847.
- H+ + Malonyl-acyl-carrierprotein- + Acetyl-ACP => CO2 + Acetoacetyl-ACP + ACP in the cytosol. Acyl-[acyl-carrier-protein]:malonyl-[acyl-carrier-protein] C-acyltransferase (decarboxylating) (EC 2.3.1.180), encoded by CP011968_1_1126 or CP011968_1_1129 or CP011968_1_1131 or CP011968_1_2815 or CP011968_1_847.
- NADP + (R)-3-Hydroxybutanoyl-[acyl-carrier protein] <=> H+ + NADPH + Acetoacetyl-ACP in the cytosol. (3R)-3-Hydroxybutanoyl-[acyl-carrier protein]:NADP+ oxidoreductase (EC 1.1.1.100), encoded by CP011968_1_1129 or CP011968_1_2815 or CP011968_1_847.
- (R)-3-Hydroxybutanoyl-[acyl-carrier protein] => H2O + But-2-enoyl-[acyl-carrier protein] in the cytosol. (3R)-3-Hydroxybutanoyl-[acyl-carrier-protein] hydro-lyase (EC 4.2.1.59), encoded by CP011968_1_137.
- H+ + NADH + But-2-enoyl-[acyl-carrier protein] => NAD + Butyryl-ACP in the cytosol. Butyryl-[acyl-carrier protein]:malonyl-CoA C-acyltransferase(decarboxylating, oxoacyl- and enoyl-reducing) (EC 1.3.1.9), encoded by CP011968_1_1127 or CP011968_1_2815 or CP011968_1_847.
- H+ + Butyryl-ACP + Malonyl-acyl-carrierprotein- => CO2 + 3-Oxohexanoyl-[acp] + ACP in the cytosol. butyryl-[acyl-carrier protein]:malonyl-[acyl-carrier-protein] C-acyltransferase (decarboxylating) (EC 2.3.1.180), encoded by CP011968_1_1126 or CP011968_1_1129 or CP011968_1_1131 or CP011968_1_2815 or CP011968_1_847.
- NADP + D-3-Hydroxyhexanoyl-[acp] <=> H+ + NADPH + 3-Oxohexanoyl-[acp] in the cytosol. (3R)-3-Hydroxyhexanoyl-[acyl-carrier-protein]:NADP+ oxidoreductase (EC 1.1.1.100), encoded by CP011968_1_1129 or CP011968_1_2815 or CP011968_1_847.
- (R)-3-Hydroxyacyl-[acyl-carrier protein] <=> H2O + But-2-enoyl-[acyl-carrier protein] in the cytosol. 3-hydroxyacyl-[acyl-carrier-protein] dehydratase (n-C4:0) (EC 4.2.1.59), encoded by CP011968_1_137.
- D-3-Hydroxyhexanoyl-[acp] <=> H2O + (2E)-Hexenoyl-[acp] in the cytosol. (3R)-3-Hydroxybutanoyl-[acyl-carrier-protein] hydro-lyase (EC 4.2.1.59), encoded by CP011968_1_1129 or CP011968_1_137 or CP011968_1_2815 or CP011968_1_847.
- H+ + NADH + (2E)-Hexenoyl-[acp] => NAD + Hexanoyl-ACP in the cytosol. Hexanoyl-[acyl-carrier protein]:malonyl-CoA C-acyltransferase(decarboxylating, oxoacyl- and enoyl-reducing) (EC 1.3.1.9), encoded by CP011968_1_1127 or CP011968_1_2815 or CP011968_1_847.
- H+ + Hexanoyl-ACP + Malonyl-acyl-carrierprotein- => CO2 + 3-oxooctanoyl-acp + ACP in the cytosol. hexanoyl-[acyl-carrier protein]:malonyl-[acyl-carrier-protein] C-acyltransferase (decarboxylating) (EC 2.3.1.180), encoded by CP011968_1_1126 or CP011968_1_1129 or CP011968_1_1131 or CP011968_1_2815 or CP011968_1_847.
- NADP + (R)-3-Hydroxyoctanoyl-[acyl-carrier protein] <=> H+ + NADPH + 3-oxooctanoyl-acp in the cytosol. (3R)-3-Hydroxyoctanoyl-[acyl-carrier-protein]:NADP+ oxidoreductase (EC 1.1.1.100), encoded by CP011968_1_1129 or CP011968_1_2815 or CP011968_1_847.
- R-3-hydroxypalmitoyl-acyl-carrierprotein- <=> H2O + (2E)-Hexadecenoyl-[acp] in the cytosol. (3R)-3-Hydroxypalmitoyl-[acyl-carrier-protein] hydro-lyase (EC 4.2.1.59), encoded by CP011968_1_1129 or CP011968_1_137 or CP011968_1_2815 or CP011968_1_847.
- H+ + NADH + (2E)-Hexadecenoyl-[acp] => NAD + hexadecanoyl-acp in the cytosol. Hexadecanoyl-[acyl-carrier protein]:malonyl-CoA C-acyltransferase(decarboxylating, oxoacyl- and enoyl-reducing) (EC 1.3.1.9), encoded by CP011968_1_1127 or CP011968_1_2815 or CP011968_1_847.
- H+ + NADH + (2E)-Hexadecenoyl-[acp] => NAD + Palmitoyl-ACP in the cytosol. trans hexadecenoyl-[acp] reductase (EC 1.3.1.9), encoded by CP011968_1_1127.
- H+ + Malonyl-acyl-carrierprotein- + Palmitoyl-ACP => CO2 + ACP + 3-Oxooctadecanoyl-[acyl-carrier protein] in the cytosol. 3-oxoacyl-[acyl-carrier-protein] synthase (n-C18:0) (EC 2.3.1.179, 2.3.1.41), encoded by CP011968_1_1131.
- H+ + NADPH + 3-Oxooctadecanoyl-[acyl-carrier protein] <=> NADP + R-3-Hydroxyoctadecanoyl-acyl-carrierprotein- in the cytosol. 3-oxoacyl-[acyl-carrier-protein] reductase (n-C18:0) (EC 1.1.1.100), encoded by CP011968_1_1129.
- R-3-Hydroxyoctadecanoyl-acyl-carrierprotein- => H2O + trans-octadec-2-enoyl-[acyl-carrier protein] in the cytosol. 3-hydroxyacyl-[acyl-carrier-protein] dehydratase (n-C18:0) (EC 4.2.1.59), encoded by CP011968_1_137.
- (R)-3-Hydroxyoctanoyl-[acyl-carrier protein] => H2O + (2E)-Octenoyl-[acp] in the cytosol. (3R)-3-Hydroxybutanoyl-[acyl-carrier-protein] hydro-lyase (EC 4.2.1.59), encoded by CP011968_1_1129 or CP011968_1_137 or CP011968_1_2815 or CP011968_1_847.
- H+ + NADH + (2E)-Octenoyl-[acp] => NAD + Octanoyl-ACP in the cytosol. Octanoyl-[acyl-carrier protein]:malonyl-CoA C-acyltransferase(decarboxylating, oxoacyl- and enoyl-reducing) (EC 1.3.1.9), encoded by CP011968_1_1127 or CP011968_1_2815 or CP011968_1_847.
- H+ + Octanoyl-ACP + Malonyl-acyl-carrierprotein- => CO2 + 3-oxodecanoyl-acp + ACP in the cytosol. Octanoyl-[acyl-carrier protein]:malonyl-[acyl-carrier-protein] C-acyltransferase (decarboxylating) (EC 2.3.1.180), encoded by CP011968_1_1126 or CP011968_1_1129 or CP011968_1_1131 or CP011968_1_2815 or CP011968_1_847.
- H+ + NADPH + 3-oxodecanoyl-acp => NADP + (R)-3-Hydroxydecanoyl-[acyl-carrier protein] in the cytosol. (3R)-3-Hydroxydecanoyl-[acyl-carrier-protein]:NADP+ oxidoreductase (EC 1.1.1.100), encoded by CP011968_1_1129 or CP011968_1_2815 or CP011968_1_847.
- (R)-3-Hydroxydecanoyl-[acyl-carrier protein] <=> H2O + (2E)-Decenoyl-[acp] in the cytosol. (3R)-3-Hydroxybutanoyl-[acyl-carrier-protein] hydro-lyase (EC 4.2.1.59), encoded by CP011968_1_1129 or CP011968_1_137 or CP011968_1_2815 or CP011968_1_847.
- H+ + NADH + (2E)-Decenoyl-[acp] => NAD + Decanoyl-ACP in the cytosol. Decanoyl-[acyl-carrier protein]:malonyl-CoA C-acyltransferase(decarboxylating, oxoacyl- and enoyl-reducing) (EC 1.3.1.9), encoded by CP011968_1_1127 or CP011968_1_2815 or CP011968_1_847.
- H+ + Decanoyl-ACP + Malonyl-acyl-carrierprotein- => CO2 + 3-oxododecanoyl-acp + ACP in the cytosol. Decanoyl-[acyl-carrier protein]:malonyl-[acyl-carrier-protein] C-acyltransferase (decarboxylating) (EC 2.3.1.180), encoded by CP011968_1_1126 or CP011968_1_1129 or CP011968_1_1131 or CP011968_1_2815 or CP011968_1_847.
- NADP + D-3-Hydroxydodecanoyl-[acp] <=> H+ + NADPH + 3-oxododecanoyl-acp in the cytosol. (3R)-3-Hydroxydodecanoyl-[acyl-carrier-protein]:NADP+ oxidoreductase (EC 1.1.1.100), encoded by CP011968_1_1129 or CP011968_1_2815 or CP011968_1_847.
- HMA <=> H2O + (2E)-Tetradecenoyl-[acp] in the cytosol. (3R)-3-Hydroxypalmitoyl-[acyl-carrier-protein] hydro-lyase (EC 4.2.1.59), encoded by CP011968_1_1129 or CP011968_1_137 or CP011968_1_2815 or CP011968_1_847.
- H+ + NADH + (2E)-Tetradecenoyl-[acp] => NAD + Myristoyl-ACP in the cytosol. Tetradecanoyl-[acyl-carrier protein]:malonyl-CoA C-acyltransferase(decarboxylating, oxoacyl- and enoyl-reducing) (EC 1.3.1.9), encoded by CP011968_1_1127 or CP011968_1_2815 or CP011968_1_847.
- H+ + Myristoyl-ACP + Malonyl-acyl-carrierprotein- => CO2 + 3-oxohexadecanoyl-acp + ACP in the cytosol. Tetradecanoyl-[acyl-carrier protein]:malonyl-[acyl-carrier-protein] C-acyltransferase (decarboxylating) (EC 2.3.1.180), encoded by CP011968_1_1126 or CP011968_1_1129 or CP011968_1_1131 or CP011968_1_2815 or CP011968_1_847.
- NADP + R-3-hydroxypalmitoyl-acyl-carrierprotein- <=> H+ + NADPH + 3-oxohexadecanoyl-acp in the cytosol. (3R)-3-Hydroxypalmitoyl-[acyl-carrier-protein]:NADP+ oxidoreductase (EC 1.1.1.100), encoded by CP011968_1_1129 or CP011968_1_2815 or CP011968_1_847.
- H+ + NADPH + 4-methyl-3-oxo-hexanoyl-ACP <=> NADP + 4-methyl-3-hydroxy-hexanoyl-ACP in the cytosol. 4-methyl-3-oxo-hexanoyl-ACP:NADP+ oxidoreductase (EC 1.1.1.100), encoded by CP011968_1_1129.
- H+ + NADPH + 6-methyl-3-oxo-octanoyl-ACP <=> NADP + 6-methyl-3-hydroxy-octanoyl-ACP in the cytosol. 6-methyl-3-oxo-octanoyl-ACP:NADP+ oxidoreductase (EC 1.1.1.100), encoded by CP011968_1_1129.
- H+ + NADPH + 8-methyl-3-oxo-decanoyl-ACP <=> NADP + 8-methyl-3-hydroxy-decanoyl-ACP in the cytosol. 8-methyl-3-oxo-decanoyl-ACP:NADP+ oxidoreductase (EC 1.1.1.100), encoded by CP011968_1_1129.
- H+ + NADPH + 10-methyl-3-oxo-dodecanoyl-ACP <=> NADP + 10-methyl-3-hydroxy-dodecanoyl-ACP in the cytosol. 10-methyl-3-oxo-dodecanoyl-ACP:NADP+ oxidoreductase (EC 1.1.1.100), encoded by CP011968_1_1129.
- H+ + NADPH + 12-methyl-3-oxo-tetra-decanoyl-ACP <=> NADP + 12-methyl-3-hydroxy-tetra-decanoyl-ACP in the cytosol. 12-methyl-3-oxo-tetra-decanoyl-ACP:NADP+ oxidoreductase (EC 1.1.1.100), encoded by CP011968_1_1129.
- H+ + NADPH + 14-methyl-3-oxo-hexa-decanoyl-ACP <=> NADP + 14-methyl-3-hydroxy-hexa-decanoyl-ACP in the cytosol. 14-methyl-3-oxo-hexa-decanoyl-ACP:NADP+ oxidoreductase (EC 1.1.1.100), encoded by CP011968_1_1129.
- H+ + NADPH + 5-methyl-3-oxo-hexanoyl-ACP <=> NADP + 5-methyl-3-hydroxy-hexanoyl-ACP in the cytosol. 5-methyl-3-oxo-hexanoyl-ACP:NADP+ oxidoreductase (EC 1.1.1.100), encoded by CP011968_1_1129.
- H+ + NADPH + 7-methyl-3-oxo-octanoyl-ACP <=> NADP + 7-methyl-3-hydroxy-octanoyl-ACP in the cytosol. 7-methyl-3-oxo-octanoyl-ACP:NADP+ oxidoreductase (EC 1.1.1.100), encoded by CP011968_1_1129.
- H+ + NADPH + 9-methyl-3-oxo-decanoyl-ACP <=> NADP + 9-methyl-3-hydroxy-decanoyl-ACP in the cytosol. 9-methyl-3-oxo-decanoyl-ACP:NADP+ oxidoreductase (EC 1.1.1.100), encoded by CP011968_1_1129.
- H+ + NADPH + 11-methyl-3-oxo-dodecanoyl-ACP <=> NADP + 11-methyl-3-hydroxy-dodecanoyl-ACP in the cytosol. 11-methyl-3-oxo-dodecanoyl-ACP:NADP+ oxidoreductase (EC 1.1.1.100), encoded by CP011968_1_1129.
- H+ + NADPH + 13-methyl-3-oxo-tetra-decanoyl-ACP <=> NADP + 13-methyl-3-hydroxy-tetra-decanoyl-ACP in the cytosol. 13-methyl-3-oxo-tetra-decanoyl-ACP:NADP+ oxidoreductase (EC 1.1.1.100), encoded by CP011968_1_1129.
- H+ + NADPH + 15-methyl-3-oxo-hexa-decanoyl-ACP <=> NADP + 15-methyl-3-hydroxy-hexa-decanoyl-ACP in the cytosol. 15-methyl-3-oxo-hexa-decanoyl-ACP:NADP+ oxidoreductase (EC 1.1.1.100), encoded by CP011968_1_1129.
- H+ + NADPH + 4-methyl-3-oxo-pentanoyl-ACP <=> NADP + 4-methyl-3-hydroxy-pentanoyl-ACP in the cytosol. 4-methyl-3-oxo-pentanoyl-ACP:NADP+ oxidoreductase (EC 1.1.1.100), encoded by CP011968_1_1129.
- H+ + NADPH + 6-methyl-3-oxo-heptanoyl-ACP <=> NADP + 6-methyl-3-hydroxy-heptanoyl-ACP in the cytosol. 6-methyl-3-oxo-heptanoyl-ACP:NADP+ oxidoreductase (EC 1.1.1.100), encoded by CP011968_1_1129.
- H+ + NADPH + 8-methyl-3-oxo-nonanoyl-ACP <=> NADP + 8-methyl-3-hydroxy-nonanoyl-ACP in the cytosol. 8-methyl-3-oxo-nonanoyl-ACP:NADP+ oxidoreductase (EC 1.1.1.100), encoded by CP011968_1_1129.
- H+ + NADPH + 10-methyl-3-oxo-undecanoyl-ACP <=> NADP + 10-methyl-3-hydroxy-undecanoyl-ACP in the cytosol. 10-methyl-3-oxo-undecanoyl-ACP:NADP+ oxidoreductase (EC 1.1.1.100), encoded by CP011968_1_1129.
- H+ + NADPH + 12-methyl-3-oxo-tridecanoyl-ACP <=> NADP + 12-methyl-3-hydroxy-tridecanoyl-ACP in the cytosol. 12-methyl-3-oxo-tridecanoyl-ACP:NADP+ oxidoreductase (EC 1.1.1.100), encoded by CP011968_1_1129.
- H+ + NADPH + 14-methyl-3-oxo-pentadecanoyl-ACP <=> NADP + 14-methyl-3-hydroxy-pentadecanoyl-ACP in the cytosol. 14-methyl-3-oxo-pentadecanoyl-ACP:NADP+ oxidoreductase (EC 1.1.1.100), encoded by CP011968_1_1129.
- H+ + NADPH + 3-Oxooctodecanoyl-ACP <=> NADP + 3-Hydroxyoctodecanoyl-ACP in the cytosol. 3-Hydroxyoctodecanoyl-ACP:NADP+ oxidoreductase (EC 1.1.1.100), encoded by CP011968_1_1129.
- H+ + NADH + trans-2,3-Dehydroacyl-[acyl-carrier protein] => NAD + Acyl-[acyl-carrier protein] in the cytosol. acyl-[acyl-carrier-protein]:NAD+ oxidoreductase (EC 1.3.1.9), encoded by CP011968_1_1127.
- R-3-hydroxypalmitoyl-acyl-carrierprotein- <=> H2O + 2-Hexadecenoyl-[acyl-carrier protein] in the cytosol. (3R)-3-Hydroxypalmitoyl-[acyl-carrier protein] hydro-lyase (EC 4.2.1.59), encoded by CP011968_1_137.
- H+ + NADH + (2E)-Octadecenoyl-[acp] => NAD + Stearoyl-[acyl-carrier protein] in the cytosol. rxn07579 (EC 1.3.1.9), encoded by CP011968_1_1127.
- H+ + Malonyl-acyl-carrierprotein- + cis-dec-3-enoyl-[acyl-carrier protein] => CO2 + ACP + 3-oxo-cis-dodec-5-enoyl-[acyl-carrier protein] in the cytosol. 3-oxoacyl-[acyl-carrier-protein] synthase (n-C12:1) (EC 2.3.1.179, 2.3.1.41), encoded by CP011968_1_1131.
- H+ + NADPH + 3-oxo-cis-dodec-5-enoyl-[acyl-carrier protein] <=> NADP + (R)-3-hydroxy-cis-dodec-5-enoyl-[acyl-carrier protein] in the cytosol. 3-oxoacyl-[acyl-carrier-protein] reductase (n-C12:1) (EC 1.1.1.100), encoded by CP011968_1_1129.
- (R)-3-hydroxy-cis-dodec-5-enoyl-[acyl-carrier protein] => H2O + trans-3-cis-5-dodecenoyl-[acyl-carrier protein] in the cytosol. 3-hydroxyacyl-[acyl-carrier-protein] dehydratase (n-C12:1) (EC 4.2.1.59), encoded by CP011968_1_137.
- H+ + NADH + trans-3-cis-5-dodecenoyl-[acyl-carrier protein] <=> NAD + cis-dodec-5-enoyl-[acyl-carrier protein] in the cytosol. enoyl-[acyl-carrier-protein] reductase (NADH) (n-C12:1) (EC 1.3.1.9), encoded by CP011968_1_1127.
- H+ + Malonyl-acyl-carrierprotein- + cis-dodec-5-enoyl-[acyl-carrier protein] => CO2 + ACP + 3-oxo-cis-myristol-7-eoyl-[acyl-carrier protein] in the cytosol. 3-oxoacyl-[acyl-carrier-protein] synthase (n-C14:1) (EC 2.3.1.179, 2.3.1.41), encoded by CP011968_1_1131.
- H+ + NADPH + 3-oxo-cis-myristol-7-eoyl-[acyl-carrier protein] <=> NADP + (R)-3-hydroxy-cis-myristol-7-eoyl-[acyl-carrier protein] in the cytosol. 3-oxoacyl-[acyl-carrier-protein] reductase (n-C14:1) (EC 1.1.1.100), encoded by CP011968_1_1129.
- (R)-3-hydroxy-cis-myristol-7-eoyl-[acyl-carrier protein] => H2O + trans-3-cis-7-myristoleoyl-[acyl-carrier protein] in the cytosol. 3-hydroxyacyl-[acyl-carrier-protein] dehydratase (n-C14:1) (EC 4.2.1.59), encoded by CP011968_1_137.
- H+ + NADH + trans-3-cis-7-myristoleoyl-[acyl-carrier protein] <=> NAD + Tetradecenoyl-ACP in the cytosol. enoyl-[acyl-carrier-protein] reductase (NADH) (n-C14:1) (EC 1.3.1.9), encoded by CP011968_1_1127.
- H+ + Malonyl-acyl-carrierprotein- + Tetradecenoyl-ACP => CO2 + ACP + 3-oxo-cis-palm-9-eoyl-[acyl-carrier protein] in the cytosol. 3-oxoacyl-[acyl-carrier-protein] synthase (n-C16:1) (EC 2.3.1.179, 2.3.1.41), encoded by CP011968_1_1131.
- H+ + NADPH + 3-oxo-cis-palm-9-eoyl-[acyl-carrier protein] <=> NADP + (R)-3-hydroxy-cis-palm-9-eoyl-[acyl-carrier protein] in the cytosol. 3-oxoacyl-[acyl-carrier-protein] reductase (n-C16:1) (EC 1.1.1.100), encoded by CP011968_1_1129.
- (R)-3-hydroxy-cis-palm-9-eoyl-[acyl-carrier protein] => H2O + trans-3-cis-9-palmitoleoyl-[acyl-carrier protein] in the cytosol. 3-hydroxyacyl-[acyl-carrier-protein] dehydratase (n-C16:1) (EC 4.2.1.59), encoded by CP011968_1_137.
- H+ + NADH + trans-3-cis-9-palmitoleoyl-[acyl-carrier protein] <=> NAD + Hexadecenoyl-ACP in the cytosol. enoyl-[acyl-carrier-protein] reductase (NADH) (n-C16:1) (EC 1.3.1.9), encoded by CP011968_1_1127.
- H+ + Malonyl-acyl-carrierprotein- + Hexadecenoyl-ACP => CO2 + ACP + 3-oxo-cis-vacc-11-enoyl-[acyl-carrier protein] in the cytosol. 3-oxoacyl-[acyl-carrier-protein] synthase (n-C18:1) (EC 2.3.1.179, 2.3.1.41), encoded by CP011968_1_1131.
- H+ + NADPH + 3-oxo-cis-vacc-11-enoyl-[acyl-carrier protein] <=> NADP + (R)-3-hydroxy-cis-vacc-11-enoyl-[acyl-carrier protein] in the cytosol. 3-oxoacyl-[acyl-carrier-protein] reductase (n-C18:1) (EC 1.1.1.100), encoded by CP011968_1_1129.
- (R)-3-hydroxy-cis-vacc-11-enoyl-[acyl-carrier protein] => H2O + trans-3-cis-11-vacceoyl-[acyl-carrier protein] in the cytosol. 3-hydroxyacyl-[acyl-carrier-protein] dehydratase (n-C18:1) (EC 4.2.1.59), encoded by CP011968_1_137.
- H+ + NADH + trans-3-cis-11-vacceoyl-[acyl-carrier protein] <=> NAD + Octadecenoyl-ACP in the cytosol. enoyl-[acyl-carrier-protein] reductase (NADH) (n-C18:1) (EC 1.3.1.9), encoded by CP011968_1_1127.
- H+ + Acetyl-CoA + Malonyl-acyl-carrierprotein- => CO2 + CoA + Acetoacetyl-ACP in the cytosol. beta-ketoacyl-ACP synthase (2) (EC 2.3.1.180), encoded by CP011968_1_1126.
- 12 H+ + 8 NADPH + 4 Malonyl-acyl-carrierprotein- + Iso-C6:0 ACP => 4 H2O + 4 CO2 + 8 NADP + 4 ACP + Iso-C14:0 ACP in the cytosol. b-ketoacyl synthetase (Iso-C14:0) (EC 2.3.1.179, 2.3.1.41), encoded by CP011968_1_1131.
- 12 H+ + 8 NADPH + 4 Malonyl-acyl-carrierprotein- + Iso-C7:0 ACP => 4 H2O + 4 CO2 + 8 NADP + 4 ACP + iso-C15:0 ACP in the cytosol. b-ketoacyl synthetase (Iso-C15:0) (EC 2.3.1.179, 2.3.1.41), encoded by CP011968_1_1131.
- 15 H+ + 10 NADPH + 5 Malonyl-acyl-carrierprotein- + Fatty Acid (n-C5:0 ACP) => 5 H2O + 5 CO2 + 10 NADP + 5 ACP + pentadecanoyl-ACP (n-C15:0ACP) in the cytosol. b-ketoacyl synthetase (C15:0) (EC 2.3.1.179, 2.3.1.41), encoded by CP011968_1_1131.
- 15 H+ + 10 NADPH + 5 Malonyl-acyl-carrierprotein- + Iso-C6:0 ACP => 5 H2O + 5 CO2 + 10 NADP + 5 ACP + Iso-C16:0 ACP in the cytosol. b-ketoacyl synthetase (Iso-C16:0) (EC 2.3.1.179, 2.3.1.41), encoded by CP011968_1_1131.
- 18 H+ + 12 NADPH + 6 Malonyl-acyl-carrierprotein- + Fatty Acid (n-C5:0 ACP) => 6 H2O + 6 CO2 + 12 NADP + 6 ACP + heptadecanoyl-ACP (n-C17:0ACP) in the cytosol. b-ketoacyl synthetase (C17:0) (EC 2.3.1.179, 2.3.1.41), encoded by CP011968_1_1131.